# Biosynthesis of cofactors - Enterococcus faecium Aus0085
KEGG pathway efau01240
Organism: Enterococcus faecium Aus0085 (Prokaryotes > Bacteria > Bacilli > Enterococcus)
Genes are placed on KEGG's reference pathway by orthology. The organism may not use every step.
Class: Pathway map

Pyrimidine ribonucleotide biosynthesis, UMP => UDP/UTP,CDP/CTP (module M00052, complete in this genome)
1) UMP <=> UDP. ATP + UMP <=> ADP + UDP (R00158, EC 2.7.4.22). Catalysed by uridylate kinase: pyrH (EFAU085_01751).
2) UDP <=> UTP. ATP + UDP <=> ADP + UTP (R00156, EC 2.7.4.6). Catalysed by nucleoside-diphosphate kinase: EFAU085_00564.
3) UTP => CTP. ATP + UTP + Ammonia <=> ADP + Orthophosphate + CTP (R00571, EC 6.3.4.2). Catalysed by CTP synthase: pyrG (EFAU085_00642). Alternatively: ATP + UTP + L-Glutamine + H2O <=> ADP + Orthophosphate + CTP + L-Glutamate (R00573, EC 6.3.4.2). Catalysed by CTP synthase: pyrG.
4) CTP <=> CDP. ATP + CDP <=> ADP + CTP (R00570, EC 2.7.4.6). Catalysed by nucleoside-diphosphate kinase: EFAU085_00564.

Coenzyme A biosynthesis, pantothenate => CoA (module M00120, complete in this genome)
1) Pantothenate => D-4'-Phosphopantothenate. ATP + Pantothenate <=> ADP + D-4'-Phosphopantothenate (R03018, EC 2.7.1.33). Catalysed by type I pantothenate kinase: EFAU085_00037.
2) D-4'-Phosphopantothenate => (R)-4'-Phosphopantothenoyl-L-cysteine. CTP + D-4'-Phosphopantothenate + L-Cysteine <=> CMP + Diphosphate + (R)-4'-Phosphopantothenoyl-L-cysteine (R04231, EC 6.3.2.5). Catalysed by phosphopantothenate---cysteine ligase (CTP): EFAU085_00617.
3) (R)-4'-Phosphopantothenoyl-L-cysteine => Pantetheine 4'-phosphate. (R)-4'-Phosphopantothenoyl-L-cysteine <=> Pantetheine 4'-phosphate + CO2 (R03269, EC 4.1.1.36). Catalysed by phosphopantothenoylcysteine decarboxylase: coaC (EFAU085_00616).
4) Pantetheine 4'-phosphate => Dephospho-CoA. ATP + Pantetheine 4'-phosphate <=> Diphosphate + Dephospho-CoA (R03035, EC 2.7.7.3). Catalysed by pantetheine-phosphate adenylyltransferase: coaD (EFAU085_01267).
5) Dephospho-CoA => CoA. ATP + Dephospho-CoA <=> ADP + CoA (R00130, EC 2.7.1.24). Catalysed by dephospho-CoA kinase: EFAU085_01630.

Adenine ribonucleotide biosynthesis, IMP => ADP,ATP (module M00049, complete in this genome)
1) IMP => N6-(1,2-Dicarboxyethyl)-AMP. GTP + IMP + L-Aspartate <=> GDP + Orthophosphate + N6-(1,2-Dicarboxyethyl)-AMP (R01135, EC 6.3.4.4). Catalysed by adenylosuccinate synthase: EFAU085_00014.
2) N6-(1,2-Dicarboxyethyl)-AMP => AMP. N6-(1,2-Dicarboxyethyl)-AMP <=> Fumarate + AMP (R01083, EC 4.3.2.2). Catalysed by adenylosuccinate lyase: purB (EFAU085_01231).
3) AMP => ADP. ATP + AMP <=> 2 ADP (R00127, EC 2.7.4.3). Catalysed by adenylate kinase: adk (EFAU085_00079).
4) ADP => ATP. ATP + NDP <=> ADP + Nucleoside triphosphate (R00331, EC 2.7.4.6). Catalysed by nucleoside-diphosphate kinase: EFAU085_00564.

C1-unit interconversion, prokaryotes (module M00140, complete in this genome)
1) Tetrahydrofolate => 5,10-Methylenetetrahydrofolate. 5,10-Methylenetetrahydrofolate + Glycine + H2O <=> Tetrahydrofolate + L-Serine (R00945, EC 2.1.2.1). Catalysed by glycine hydroxymethyltransferase: glyA (EFAU085_02363).
2) 5,10-Methylenetetrahydrofolate <=> 5,10-Methenyltetrahydrofolate. 5,10-Methylenetetrahydrofolate + NADP+ <=> 5,10-Methenyltetrahydrofolate + NADPH (R01220, EC 1.5.1.5). Catalysed by methylenetetrahydrofolate dehydrogenase (NADP+) / methenyltetrahydrofolate cyclohydrolase: folD (EFAU085_00821).
3) 5,10-Methenyltetrahydrofolate <=> 10-Formyltetrahydrofolate. 5,10-Methenyltetrahydrofolate + H2O <=> 10-Formyltetrahydrofolate + H+ (R01655, EC 3.5.4.9). Catalysed by methylenetetrahydrofolate dehydrogenase (NADP+) / methenyltetrahydrofolate cyclohydrolase: folD.
4) 10-Formyltetrahydrofolate => Tetrahydrofolate. Tetrahydrofolate + Formate + ATP <=> ADP + Orthophosphate + 10-Formyltetrahydrofolate (R00943, EC 6.3.4.3). Catalysed by formate--tetrahydrofolate ligase: fhs2 (EFAU085_01370).

Pimeloyl-ACP biosynthesis, BioC-BioH pathway, malonyl-ACP => pimeloyl-ACP (module M00572, partly present)
1) Malonyl-[acyl-carrier protein] => Malonyl-[acp] methyl ester. Reaction R09543. No gene is listed for this step.
2) Malonyl-[acp] methyl ester => 3-Ketoglutaryl-[acp] methyl ester. Malonyl-[acp] methyl ester + Malonyl-[acyl-carrier protein] <=> 3-Ketoglutaryl-[acp] methyl ester + CO2 + Acyl-carrier protein (R10115, EC 2.3.1.179). Catalysed by 3-oxoacyl-[acyl-carrier-protein] synthase II: EFAU085_01017.
3) 3-Ketoglutaryl-[acp] methyl ester => 3-Hydroxyglutaryl-[acp] methyl ester. 3-Ketoglutaryl-[acp] methyl ester + NADPH + H+ <=> 3-Hydroxyglutaryl-[acp] methyl ester + NADP+ (R10116, EC 1.1.1.100). Catalysed by 3-oxoacyl-[acyl-carrier protein] reductase: EFAU085_00126, EFAU085_01016.
4) 3-Hydroxyglutaryl-[acp] methyl ester => Enoylglutaryl-[acp] methyl ester. 3-Hydroxyglutaryl-[acp] methyl ester <=> Enoylglutaryl-[acp] methyl ester + H2O (R10117, EC 4.2.1.59). Catalysed by 3-hydroxyacyl-[acyl-carrier-protein] dehydratase: fabZ2 (EFAU085_01019), fabZ1 (EFAU085_01320).
5) Enoylglutaryl-[acp] methyl ester => Glutaryl-[acp] methyl ester. Enoylglutaryl-[acp] methyl ester + NADPH + H+ <=> Glutaryl-[acp] methyl ester + NADP+ (R10118, EC 1.3.1.10). Catalysed by enoyl-[acyl-carrier protein] reductase I: fabI (EFAU085_01319).
6) Glutaryl-[acp] methyl ester => 3-Ketopimeloyl-[acp] methyl ester. Glutaryl-[acp] methyl ester + Malonyl-[acyl-carrier protein] <=> 3-Ketopimeloyl-[acp] methyl ester + CO2 + Acyl-carrier protein (R10119, EC 2.3.1.179). Catalysed by 3-oxoacyl-[acyl-carrier-protein] synthase II: EFAU085_01017.
7) 3-Ketopimeloyl-[acp] methyl ester => 3-Hydroxypimeloyl-[acp] methyl ester. 3-Ketopimeloyl-[acp] methyl ester + NADPH + H+ <=> 3-Hydroxypimeloyl-[acp] methyl ester + NADP+ (R10120, EC 1.1.1.100). Catalysed by 3-oxoacyl-[acyl-carrier protein] reductase: EFAU085_00126, EFAU085_01016.
8) 3-Hydroxypimeloyl-[acp] methyl ester => Enoylpimeloyl-[acp] methyl ester. 3-Hydroxypimeloyl-[acp] methyl ester <=> Enoylpimeloyl-[acp] methyl ester + H2O (R10121, EC 4.2.1.59). Catalysed by 3-hydroxyacyl-[acyl-carrier-protein] dehydratase: fabZ2, fabZ1.
9) Enoylpimeloyl-[acp] methyl ester => Pimeloyl-[acyl-carrier protein] methyl ester. Enoylpimeloyl-[acp] methyl ester + NADPH + H+ <=> Pimeloyl-[acyl-carrier protein] methyl ester + NADP+ (R10122, EC 1.3.1.10). Catalysed by enoyl-[acyl-carrier protein] reductase I: fabI.
10) Pimeloyl-[acyl-carrier protein] methyl ester => Pimeloyl-[acyl-carrier protein]. Reaction R09725. No gene is listed for this step.

De novo pyrimidine biosynthesis, glutamine (+ PRPP) => UMP (module M00051, partly present)
1) L-Glutamine => Carbamoyl phosphate. 2 ATP + L-Glutamine + HCO3- + H2O <=> 2 ADP + Orthophosphate + L-Glutamate + Carbamoyl phosphate (R00575, EC 6.3.5.5). Catalysed by carbamoyl-phosphate synthase large subunit: carB (EFAU085_01380); carbamoyl-phosphate synthase small subunit: carA (EFAU085_01379).
2) Carbamoyl phosphate => N-Carbamoyl-L-aspartate. Carbamoyl phosphate + L-Aspartate <=> Orthophosphate + N-Carbamoyl-L-aspartate (R01397, EC 2.1.3.2). Catalysed by aspartate carbamoyltransferase catalytic subunit: pyrB (EFAU085_01377).
3) N-Carbamoyl-L-aspartate => (S)-Dihydroorotate. (S)-Dihydroorotate + H2O <=> N-Carbamoyl-L-aspartate (R01993, EC 3.5.2.3). Catalysed by dihydroorotase: pyrC (EFAU085_01378).
4) (S)-Dihydroorotate => Orotate. (S)-Dihydroorotate + Fumarate <=> Orotate + Succinate (R01867, EC 1.3.98.1). Catalysed by dihydroorotate dehydrogenase (fumarate): pyrDA (EFAU085_01453). Alternatively: (S)-Dihydroorotate + NAD+ <=> Orotate + H+ + NADH (R01869, EC 1.3.1.14). Catalysed by dihydroorotate dehydrogenase electron transfer subunit: EFAU085_01381; dihydroorotate dehydrogenase (NAD+) catalytic subunit: pyrDB (EFAU085_01382).
5) Orotate + 5-Phospho-alpha-D-ribose 1-diphosphate => Orotidine 5'-phosphate. Orotidine 5'-phosphate + Diphosphate <=> Orotate + 5-Phospho-alpha-D-ribose 1-diphosphate (R01870, EC 2.4.2.10). Catalysed by orotate phosphoribosyltransferase: pyrE (EFAU085_01384).
6) Orotidine 5'-phosphate => UMP. Orotidine 5'-phosphate <=> UMP + CO2 (R00965, EC 4.1.1.23). Catalysed by orotidine-5'-phosphate decarboxylase: EFAU085_01383.

Further reactions
- L-Glutamate => L-Glutamyl-tRNA(Glu). tRNA(Glu) + L-Glutamate + ATP <=> L-Glutamyl-tRNA(Glu) + Diphosphate + AMP (R05578, EC 6.1.1.24). Catalysed by nondiscriminating glutamyl-tRNA synthetase: gltX (EFAU085_02743).
- Coproporphyrinogen III => Protoporphyrinogen IX. Coproporphyrinogen III + 2 S-Adenosyl-L-methionine <=> Protoporphyrinogen IX + 2 CO2 + 2 L-Methionine + 2 5'-Deoxyadenosine (R06895, EC 1.3.98.3). Catalysed by oxygen-independent coproporphyrinogen III oxidase: EFAU085_01723.
- 5-Amino-6-(5'-phospho-D-ribitylamino)uracil => 5-Amino-6-(1-D-ribitylamino)uracil. 5-Amino-6-(5'-phospho-D-ribitylamino)uracil + H2O <=> 5-Amino-6-(1-D-ribitylamino)uracil + Orthophosphate (R07280, EC 3.1.3.104). Catalysed by 5-amino-6-(5-phospho-D-ribitylamino)uracil phosphatase: EFAU085_01039, EFAU085_02610.
- Riboflavin => FMN. ATP + Riboflavin <=> ADP + FMN (R00549, EC 2.7.1.26). Catalysed by riboflavin kinase / FMN adenylyltransferase: ribF (EFAU085_01733).
- FMN => FAD. ATP + FMN <=> Diphosphate + FAD (R00161, EC 2.7.7.2). Catalysed by riboflavin kinase / FMN adenylyltransferase: ribF.
- Adenylyl-[sulfur-carrier protein] => Thiocarboxy-[sulfur-carrier protein]. [Enzyme]-S-sulfanylcysteine + Adenylyl-[sulfur-carrier protein] + Reduced acceptor <=> AMP + Thiocarboxy-[sulfur-carrier protein] + [Enzyme]-cysteine + Acceptor (R07461, EC 2.8.1.4). Catalysed by tRNA uracil 4-sulfurtransferase: thiI (EFAU085_02259).
- 4-Amino-2-methyl-5-(phosphooxymethyl)pyrimidine => 4-Amino-5-hydroxymethyl-2-methylpyrimidine diphosphate. ATP + 4-Amino-2-methyl-5-(phosphooxymethyl)pyrimidine <=> ADP + 4-Amino-5-hydroxymethyl-2-methylpyrimidine diphosphate (R04509, EC 2.7.4.7). Catalysed by hydroxymethylpyrimidine/phosphomethylpyrimidine kinase: EFAU085_01093.
- 1,4-Dihydroxy-2-naphthoate + all-trans-Polyprenyl diphosphate => Demethylmenaquinol. all-trans-Polyprenyl diphosphate + 1,4-Dihydroxy-2-naphthoate <=> Demethylmenaquinol + Diphosphate + CO2 (R10757, EC 2.5.1.74). Catalysed by 1,4-dihydroxy-2-naphthoate polyprenyltransferase: EFAU085_02903.
- Nicotinate D-ribonucleotide => Deamino-NAD+. ATP + Nicotinate D-ribonucleotide <=> Diphosphate + Deamino-NAD+ (R03005, EC 2.7.7.18). Catalysed by nicotinate-nucleotide adenylyltransferase: nadD (EFAU085_01026).
- Deamino-NAD+ => NAD+. ATP + Deamino-NAD+ + Ammonia <=> AMP + Diphosphate + NAD+ (R00189, EC 6.3.1.5). Catalysed by NAD+ synthase: nadE (EFAU085_02416).
- D-Fructose 6-phosphate => D-Mannose 6-phosphate. D-Mannose 6-phosphate <=> D-Fructose 6-phosphate (R00772, EC 5.3.1.8). Catalysed by mannose-6-phosphate isomerase: EFAU085_01970, EFAU085_02388.
- Dihydropteroate => Dihydrofolate. ATP + Dihydropteroate + L-Glutamate <=> ADP + Orthophosphate + Dihydrofolate (R02237, EC 6.3.2.12, 6.3.2.17). Catalysed by dihydrofolate synthase / folylpolyglutamate synthase: EFAU085_02256.
- Dihydrofolate <=> Tetrahydrofolate. Tetrahydrofolate + NAD+ <=> Dihydrofolate + NADH + H+ (R00936, EC 1.5.1.3). Catalysed by dihydrofolate reductase: dfrD_1 (EFAU085_01148), dfrD (EFAU085_01783).
- Dihydrofolate <=> Tetrahydrofolate. Tetrahydrofolate + NADP+ <=> Dihydrofolate + NADPH + H+ (R00939, EC 1.5.1.3). Catalysed by dihydrofolate reductase: dfrD_1, dfrD.
- D-Glucose 1-phosphate => UDP-glucose. UTP + D-Glucose 1-phosphate <=> Diphosphate + UDP-glucose (R00289, EC 2.7.7.9). Catalysed by UTP--glucose-1-phosphate uridylyltransferase: EFAU085_02044, EFAU085_02311.
- UDP-glucose => UDP-glucuronate. UDP-glucose + H2O + 2 NAD+ <=> UDP-glucuronate + 2 NADH + 2 H+ (R00286, EC 1.1.1.22). Catalysed by UDPglucose 6-dehydrogenase: EFAU085_01997.
- 2-Dehydropantoate => (R)-Pantoate. (R)-Pantoate + NADP+ <=> 2-Dehydropantoate + NADPH + H+ (R02472, EC 1.1.1.169). Catalysed by 2-dehydropantoate 2-reductase: EFAU085_00576.
- Thiamine => Thiamin diphosphate. ATP + Thiamine <=> AMP + Thiamin diphosphate (R00619, EC 2.7.6.2). Catalysed by thiamine pyrophosphokinase: EFAU085_02700.
- L-Valine <=> 3-Methyl-2-oxobutanoic acid. L-Valine + 2-Oxoglutarate <=> 3-Methyl-2-oxobutanoic acid + L-Glutamate (R01214, EC 2.6.1.42). Catalysed by branched-chain amino acid aminotransferase: ilvE (EFAU085_01318).
- Dihydrolipoylprotein => Enzyme N6-(dihydrolipoyl)lysine. Dihydrolipoylprotein + Lipoyl-carrier protein E2 <=> Glycine cleavage system H + Enzyme N6-(dihydrolipoyl)lysine (R12432, EC 2.3.1.204). Catalysed by lipoyl-[GcvH]:protein N-lipoyltransferase: EFAU085_02110.
- Phylloquinone => Phylloquinol. Phylloquinone + NADH + H+ <=> Phylloquinol + NAD+ (R03816, EC 1.6.5.2). Catalysed by NAD(P)H dehydrogenase (quinone): EFAU085_02763.
- Menaquinone => Menaquinol. Menaquinone + H+ + NADH <=> Menaquinol + NAD+ (R02964, EC 1.6.5.2). Catalysed by NAD(P)H dehydrogenase (quinone): EFAU085_02763.
- NAD+ => NADP+. ATP + NAD+ <=> ADP + NADP+ (R00104, EC 2.7.1.23). Catalysed by NAD+ kinase: ppnK (EFAU085_02557).
- Dihydrofolate <=> Folate. Dihydrofolate + NAD+ <=> Folate + NADH + H+ (R02235, EC 1.5.1.3). Catalysed by dihydrofolate reductase: dfrD_1, dfrD.
- Folate => Tetrahydrofolate. Tetrahydrofolate + 2 NAD+ <=> Folate + 2 NADH + 2 H+ (R00937, EC 1.5.1.3). Catalysed by dihydrofolate reductase: dfrD_1, dfrD.
- Tetrahydrofolate <=> THF-L-glutamate. ATP + Tetrahydrofolate + L-Glutamate <=> ADP + Orthophosphate + THF-L-glutamate (R00942, EC 6.3.2.17). Catalysed by dihydrofolate synthase / folylpolyglutamate synthase: EFAU085_02256.
- Folate => Tetrahydrofolate. Tetrahydrofolate + 2 NADP+ <=> Folate + 2 NADPH + 2 H+ (R00940, EC 1.5.1.3). Catalysed by dihydrofolate reductase: dfrD_1, dfrD.
- Dihydrofolate <=> Folate. Dihydrofolate + NADP+ <=> Folate + NADPH + H+ (R02236, EC 1.5.1.3). Catalysed by dihydrofolate reductase: dfrD_1, dfrD.
- 4-Amino-5-hydroxymethyl-2-methylpyrimidine => 4-Amino-2-methyl-5-(phosphooxymethyl)pyrimidine. ATP + 4-Amino-5-hydroxymethyl-2-methylpyrimidine <=> ADP + 4-Amino-2-methyl-5-(phosphooxymethyl)pyrimidine (R03471, EC 2.7.1.49). Catalysed by hydroxymethylpyrimidine/phosphomethylpyrimidine kinase: EFAU085_01093.
- Enzyme N6-(dihydrolipoyl)lysine <=> Enzyme N6-(lipoyl)lysine. Enzyme N6-(dihydrolipoyl)lysine + NAD+ <=> Enzyme N6-(lipoyl)lysine + NADH + H+ (R07618, EC 1.8.1.4). Catalysed by dihydrolipoyl dehydrogenase: pdhD (EFAU085_01255).
- Pyridoxal <=> Pyridoxal phosphate. ATP + Pyridoxal <=> ADP + Pyridoxal phosphate (R00174, EC 2.7.1.35). Catalysed by pyridoxine kinase: EFAU085_01428.
- L-Methionine => S-Adenosyl-L-methionine. Orthophosphate + Diphosphate + S-Adenosyl-L-methionine <=> ATP + L-Methionine + H2O (R00177, EC 2.5.1.6). Catalysed by S-adenosylmethionine synthetase: metK (EFAU085_02678).
- Nicotinate => Nicotinate D-ribonucleotide. Nicotinate D-ribonucleotide + Diphosphate + ADP + Orthophosphate <=> Nicotinate + 5-Phospho-alpha-D-ribose 1-diphosphate + ATP + H2O + H+ (R01724, EC 6.3.4.21). Catalysed by nicotinate phosphoribosyltransferase: EFAU085_02417.
- Pyridoxine <=> Pyridoxine phosphate. ATP + Pyridoxine <=> ADP + Pyridoxine phosphate (R01909, EC 2.7.1.35). Catalysed by pyridoxine kinase: EFAU085_01428.
- L-Cysteine => [Enzyme]-S-sulfanylcysteine. [Enzyme]-cysteine + L-Cysteine <=> [Enzyme]-S-sulfanylcysteine + L-Alanine (R07460, EC 2.8.1.7). Catalysed by cysteine desulfurase: EFAU085_00476, EFAU085_02260.
- Octanoic acid => [Lipoyl-carrier protein E2]-N6-octanoyl-L-lysine. ATP + Octanoic acid + Lipoyl-carrier protein E2 <=> [Lipoyl-carrier protein E2]-N6-octanoyl-L-lysine + AMP + Diphosphate (R12429, EC 6.3.1.20). Catalysed by lipoate---protein ligase: EFAU085_00680.
- 7,8-Dihydrobiopterin => Tetrahydrobiopterin. Tetrahydrobiopterin + NADP+ <=> 7,8-Dihydrobiopterin + NADPH + H+ (R11765, EC 1.5.1.3). Catalysed by dihydrofolate reductase: dfrD_1, dfrD.
- THF-polyglutamate <=> THF-polyglutamate. ATP + THF-polyglutamate(n) + L-Glutamate <=> ADP + Orthophosphate + THF-polyglutamate(n+1) (R04241, EC 6.3.2.17). Catalysed by dihydrofolate synthase / folylpolyglutamate synthase: EFAU085_02256.

Modules complete in this genome
- Adenine ribonucleotide biosynthesis, IMP => ADP,ATP (M00049)
- Pyrimidine ribonucleotide biosynthesis, UMP => UDP/UTP,CDP/CTP (M00052)
- C1-unit interconversion, prokaryotes (M00140)
- Coenzyme A biosynthesis, pantothenate => CoA (M00120)
